One subsystem of KBase model GCF_000828655.1, a genome-scale metabolic model of Pseudothermotoga caldifontis AZM44c09: 5 reactions and 5 genes.
The model file names no subsystems; reactions are grouped by the subsystem or pathway that their identifiers have in BiGG, VMH, KEGG or MetaCyc, so a group may be only a fragment of its pathway.

- D-fructose-1-phosphate <=> Glycerone-phosphate + D-Glyceraldehyde in the cytosol. D-Fructose 1-phosphate D-glyceraldehyde-3-phosphate-lyase (EC 4.1.2.13), encoded by TSP01S_RS07635.
- NADP + GDP-L-fucose <=> NADPH + H+ + GDP-4-dehydro-D-rhamnose in the cytosol. GDP-L-fucose:NADP+ 4-oxidoreductase (3,5-epimerizing) (EC 1.1.1.271), encoded by TSP01S_RS07150.
- D-mannose-6-phosphate <=> D-Mannose1-phosphate in the cytosol. D-Mannose 6-phosphate 1,6-phosphomutase (EC 5.4.2.8), encoded by TSP01S_RS08275.
- GDP + D-Mannose1-phosphate <=> Phosphate + GDP-mannose in the cytosol. GDP:D-mannose-1-phosphate guanylyltransferase (EC 2.7.7.22), encoded by TSP01S_RS07135.
- GDP-mannose => H2O + GDP-4-dehydro-D-rhamnose in the cytosol. GDP-mannose 4,6-hydro-lyase (GDP-4-dehydro-6-deoxy-D-mannose-forming) (EC 4.2.1.47), encoded by TSP01S_RS07145.

Genes: TSP01S_RS07145, TSP01S_RS07635, TSP01S_RS07135, TSP01S_RS07150, TSP01S_RS08275

Subsystem: Fructose and mannose metabolism